Phenylalanine metabolism in Phocaeicola vulgatus
Subsystem of 821.4637 (emmamglass/ProbioticsAndWomensHealth), a genome-scale metabolic model of Phocaeicola vulgatus. It holds 8 reactions and 15 genes.
The model file names no subsystems; reactions are grouped by the subsystem or pathway that their identifiers have in BiGG, VMH, KEGG or MetaCyc, so a group may be only a fragment of its pathway.
The model names genes by KEGG entries, such as lagg:B0E33_10030. These are probably homologs, not this organism's own genes.

1. 2-phenylacetamide amidohydrolase, EC 3.5.1.4
   2-Phenylacetamide + H2O + H+ <=> NH3 + PACT  (cytosol)
   Genes: lagg:B0E33_10030 or vei:Veis_0353

2. Phenylacetate-Coa Ligase, EC 6.2.1.30
   PACT + ATP + CoA => Phenylacetyl-CoA + PPi + AMP + 2 H+  (cytosol)
   Genes: bvu:BVU_2276 or dalk:DSCA_28400 or bvu:BVU_1668 or bvu:BVU_1033 or dba:Dbac_1405

3. R09840, EC 3.1.2.-
   H2O + Phenylacetyl-CoA => 2-phenylacetate + CoA + H+  (cytosol)
   Genes: bvu:BVU_0330

4. Phenylacetyl-Coa:Oxygen Oxidoreductase (1,2-Epoxidizing), EC 1.14.13.149
   NADPH + O2 + H+ + Phenylacetyl-CoA => 2-(1,2-Epoxy-1,2-dihydrophenyl)acetyl-CoA + H2O + NADP  (cytosol)
   Genes: rti:DC20_18155

5. Phenylalanine Transaminase, EC 2.6.1.1, 2.6.1.5, 2.6.1.57
   L-Glutamate + Phenylpyruvate <=> 2-Oxoglutarate + L-Phenylalanine  (cytosol)
   Genes: bvu:BVU_0144 or bvu:BVU_3865 or bvu:BVU_2363 or metf:CFE53_03530

6. Caffeoyl-CoA O-methyltransferase, EC 2.1.1.104
   Caffeoyl-CoA + S-Adenosyl-L-methionine <=> Feruloyl-CoA + S-Adenosyl-homocysteine + H+  (cytosol)
   Genes: bvu:BVU_0875

7. 3-oxo-5,6-dehydrosuberyl-CoA thiolase, EC 2.3.1.16
   (5Z)-7-carboxy-3-oxohept-5-enoyl-CoA + CoA <=> 5-Carboxy-2-pentenoyl-CoA + Acetyl-CoA  (cytosol)
   Genes: aalg:AREALGSMS7_02917

8. 2-(1,2-Epoxy-1,2-Dihydrophenyl)Acetyl-Coa Isomerase, EC 5.3.3.18
   2-Oxepin-2(3H)-ylideneacetyl-CoA => 2-(1,2-Epoxy-1,2-dihydrophenyl)acetyl-CoA  (cytosol)
   Genes: aalg:AREALGSMS7_02917